AGORA2 Enterococcus faecium VAN 476: Galactose metabolism
Organism: Enterococcus faecium VAN 476
7 reactions and 11 genes.

1. b-galactosidase, EC 3.2.1.23
   H2O + Lactose => D-Galactose + D-glucose  (cytosol)
   Genes: WOY_RS09505 or WOY_RS10365 or WOY_RS09510

2. Galactokinase, EC 2.7.1.6
   ATP + D-Galactose => ADP + D-galactopyranose 1-phosphate + H+  (cytosol)
   Genes: WOY_RS06400

3. Galactose-1-Phosphate Uridylyltransferase, EC 2.7.7.10, 2.7.7.64
   D-galactopyranose 1-phosphate + H+ + UTP <=> Diphosphate + UDP-D-galactose(2-)  (cytosol)
   Genes: WOY_RS09020

4. UDPglucose 4-Epimerase, EC 5.1.3.2
   UDPglucose <=> UDP-D-galactose(2-)  (cytosol)
   Genes: WOY_RS08265 or WOY_RS14840 or WOY_RS09015

5. UDPglucose-Hexose-1-Phosphate Uridylyltransferase, EC 2.7.7.12
   D-galactopyranose 1-phosphate + UDPglucose <=> D-Glucose 1-phosphate + UDP-D-galactose(2-)  (cytosol)

6. UTP-Glucose-1-Phosphate Uridylyltransferase, EC 2.7.7.9
   D-Glucose 1-phosphate + H+ + UTP <=> Diphosphate + UDPglucose  (cytosol)
   Genes: WOY_RS08065 or WOY_RS13335

7. Tagatose-bisphosphate aldolase, EC 4.1.2.40
   D-Tagatose 1,6-biphosphate <=> Dihydroxyacetone phosphate + Glyceraldehyde 3-phosphate  (cytosol)
   Genes: WOY_RS08330

Genes: WOY_RS06400, WOY_RS09020, WOY_RS08065, WOY_RS13335, WOY_RS09505, WOY_RS10365, WOY_RS09510, WOY_RS08330, WOY_RS08265, WOY_RS14840, WOY_RS09015